One subsystem of AGORA 1.03 Dyadobacter fermentans DSM 18053, a genome-scale metabolic model of Dyadobacter fermentans DSM 18053: 12 reactions and 11 genes.

1. 2 dehydropantoate formaldehyde lyase 3 methyl 2 oxobutanoate forming
   2-Dehydropantoate <-> 3-methyl-2-oxobutanoate + formaldehyde  (cytosol)
   Genes: g.1690.peg.2250

2. 3-methyl-2-oxobutanoate hydroxymethyltransferase, EC 2.1.2.11
   3-methyl-2-oxobutanoate + H2O + 5,10-Methylenetetrahydrofolate -> 2-Dehydropantoate + 5,6,7,8-Tetrahydrofolate  (cytosol)
   Genes: 471854.4.peg.1927

3. 2 dehydropantoate 2 reductase
   2-Dehydropantoate + H+ + NADPH <-> NADP+ + (R)-Pantoate  (cytosol)
   Genes: 471854.4.peg.1705

4. pantothenate synthase, EC 6.3.2.1
   beta-alanine + ATP + (R)-Pantoate -> AMP + H+ + (R)-Pantothenate + Diphosphate  (cytosol)
   Genes: 471854.4.peg.4275

5. Pantothenate Kinase, EC 2.7.1.33
   ATP + (R)-Pantothenate -> D-4-Phosphopantothenate + ADP + H+  (cytosol)
   Genes: 471854.4.peg.3111 or 471854.4.peg.4691

6. Phosphopantothenate-Cysteine Ligase, EC 6.3.2, 6.3.2.5
   D-4-Phosphopantothenate + ATP + L-cysteine -> N-((R)-4-Phosphopantothenoyl)-L-cysteine + AMP + H+ + Diphosphate  (cytosol)
   Genes: 471854.4.peg.3102

7. Phosphopantothenoylcysteine Decarboxylase, EC 4.1.1.36
   N-((R)-4-Phosphopantothenoyl)-L-cysteine + H+ -> CO2 + Pantetheine 4-phosphate  (cytosol)
   Genes: 471854.4.peg.3102

8. Phosphopantetheine Adenylyltransferase (Ec 2.7.7.3)
   ATP + H+ + Pantetheine 4-phosphate -> Dephospho-CoA + Diphosphate  (cytosol)
   Genes: 471854.4.peg.2271

9. Dephospho Coenzyme A Kinase, EC 2.7.1.24
   ATP + Dephospho-CoA -> ADP + CoA + H+  (cytosol)
   Genes: 471854.4.peg.3382

10. (R)-4-Phosphopantothenate:L-Cysteine Ligase Ec:6.3.2.5
   D-4-Phosphopantothenate + CTP + L-cysteine -> N-((R)-4-Phosphopantothenoyl)-L-cysteine + CMP + H+ + Diphosphate  (cytosol)
   Genes: g.1690.peg.4387

11. acyl-carrier protein synthase, EC 2.7.8.7
   apoprotein + CoA -> acyl carrier protein + H+ + adenosine 3,5-bismonophosphate(4-)  (cytosol)

12. [acyl-carrier-protein] phosphodiesterase, EC 3.1.4.14
   acyl carrier protein + H2O -> apoprotein + H+ + Pantetheine 4-phosphate  (cytosol)
   Genes: g.1690.peg.414

Genes: g.1690.peg.2250, g.1690.peg.414, 471854.4.peg.3382, 471854.4.peg.1705, 471854.4.peg.1927, 471854.4.peg.4275, 471854.4.peg.3111, 471854.4.peg.4691, 471854.4.peg.3102, 471854.4.peg.2271, g.1690.peg.4387

Subsystem: CoA synthesis